Cardiolipin Biosynthesis CL(12:0/a-17:0/19:0/22:0) (SMP0266812)

Organism: Mus musculus
Category: Metabolite Pathway / Metabolic

Description
Cardiolipin (CL) is an important component of the inner mitochondrial membrane where it constitutes about 20% of the total lipid composition. It is essential for the optimal function of numerous enzymes that are involved in mitochondrial energy metabolism (Wikipedia). Cardiolipin biosynthesis occurs mainly in the mitochondria, but there also exists an alternative synthesis route for CDP-diacylglycerol that takes place in the endoplasmic reticulum. This second route may supplement this pathway. All membrane-localized enzymes are coloured dark green in the image. First, dihydroxyacetone phosphate (or glycerone phosphate) from glycolysis is used by the cytosolic enzyme glycerol-3-phosphate dehydrogenase [NAD(+)] to synthesize sn-glycerol 3-phosphate. Second, the mitochondrial outer membrane enzyme glycerol-3-phosphate acyltransferase esterifies an acyl-group to the sn-1 position of sn-glycerol 3-phosphate to form 1-acyl-sn-glycerol 3-phosphate (lysophosphatidic acid or LPA). Third, the enzyme 1-acyl-sn-glycerol-3-phosphate acyltransferase converts LPA into phosphatidic acid (PA or 1,2-diacyl-sn-glycerol 3-phosphate) by esterifying an acyl-group to the sn-2 position of the glycerol backbone. PA is then transferred to the inner mitochondrial membrane to continue cardiolipin synthesis. Fourth, magnesium-dependent phosphatidate cytidylyltransferase catalyzes the conversion of PA into CDP-diacylglycerol. Fifth, CDP-diacylglycerol--glycerol-3-phosphate 3-phosphatidyltransferase synthesizes phosphatidylglycerophosphate (PGP). Sixth, phosphatidylglycerophosphatase and protein-tyrosine phosphatase dephosphorylates PGP to form phosphatidylglycerol (PG). Last, cardiolipin synthase catalyzes the synthesis of cardiolipin by transferring a phosphatidyl group from a second CDP-diacylglycerol to PG. It requires a divalent metal cation cofactor.

References
PMID 3027100, PMID 3755721, PMID 3015943, PMID 1721057, PMID 16682971, PMID 16141072